Path2Models BMID000000140514: Pantothenate and CoA biosynthesis
Organism: Exiguobacterium sibiricum (strain DSM 17290 / JCM 13490 / 255-15)
17 reactions and 14 genes.
The model assigns no subsystems; reactions are grouped by the KEGG pathway of their KEGG reaction, so a group may be only a fragment of its pathway. Arrows are two-way because the pipeline did not curate directions.

1. L-Valine:2-oxoglutarate aminotransferase, EC 2.6.1.42, 2.6.1.6
   3-methyl-2-oxobutanoate + L-glutamate <-> L-valine zwitterion + 2-oxoglutarate  (intracellular)
   Genes: EXIG_RS02690 or EXIG_RS04915

2. pyruvate:pyruvate acetaldehydetransferase (decarboxylating), EC 2.2.1.6, 4.1.3.18
   H(+) + 2 pyruvate <-> CO(2) + 2-acetyllactate  (intracellular)
   Genes: EXIG_RS01550 or alsS

3. L-aspartate 1-carboxy-lyase (beta-alanine-forming), EC 4.1.1.11, 4.1.1.15
   H(+) + L-aspartate(1-) <-> CO(2) + beta-alanine zwitterion  (intracellular)
   Genes: panD

4. (R)-Pantoate:beta-alanine ligase (AMP-forming), EC 6.3.2.1
   H(+) + diphosphate(3-) + AMP + (R)-pantothenate <-> beta-alanine zwitterion + ATP + (R)-pantoate  (intracellular)
   Genes: panC

5. Pantothenate amidohydrolase, EC 3.5.1.22
   H2O + (R)-pantothenate <-> beta-alanine zwitterion + (R)-pantoate  (intracellular)
   Genes: panC

6. (R)-Pantoate:NADP+ 2-oxidoreductase, EC 1.1.1.169
   H(+) + NADPH + 2-dehydropantoate <-> NADP(+) + (R)-pantoate  (intracellular)
   Genes: EXIG_RS10100 or EXIG_RS15230

7. N-[(R)-4'-Phosphopantothenoyl]-L-cysteine carboxy-lyase, EC 4.1.1.36
   H(+) + N-[(R)-4-phosphonatopantothenoyl]-L-cysteinate <-> CO(2) + D-pantetheine 4'-phosphate  (intracellular)
   Genes: coaBC

8. ATP:pantothenate 4'-phosphotransferase, EC 2.7.1.33, 2.7.1.34
   H(+) + D-pantetheine 4'-phosphate + ADP <-> pantetheine + ATP  (intracellular)
   Genes: EXIG_RS00395

9. ATP:pantetheine-4'-phosphate adenylyltransferase, EC 2.7.7.3
   H(+) + ATP + D-pantetheine 4'-phosphate <-> diphosphate(3-) + 3'-dephospho-CoA(2-)  (intracellular)
   Genes: coaD

10. ATP:dephospho-CoA 3'-phosphotransferase, EC 2.7.1.24
   H(+) + CoA + ADP <-> ATP + 3'-dephospho-CoA(2-)  (intracellular)
   Genes: coaE

11. Dephospho-CoA nucleotidohydrolase, EC 3.6.1.9
   H2O + 3'-dephospho-CoA(2-) <-> 2 H(+) + AMP + D-pantetheine 4'-phosphate  (intracellular)
   Genes: coaD

12. (R)-4'-Phosphopantothenate:L-cysteine ligase, EC 6.3.2.5
   H(+) + diphosphate(3-) + AMP + N-[(R)-4-phosphonatopantothenoyl]-L-cysteinate <-> ATP + (R)-4'-phosphopantothenate + L-cysteine zwitterion  (intracellular)
   Genes: coaBC

13. (R)-4'-Phosphopantothenate:L-cysteine ligase, EC 6.3.2.5
   (R)-4'-phosphopantothenate + L-cysteine zwitterion + CTP(3-) <-> H(+) + diphosphate(3-) + CMP + N-[(R)-4-phosphonatopantothenoyl]-L-cysteinate  (intracellular)
   Genes: coaBC

14. ATP:pantothenate 4'-phosphotransferase, EC 2.7.1.33
   H(+) + N-[(R)-4-phosphonatopantothenoyl]-L-cysteinate + ADP <-> ATP + N-[(R)-pantothenoyl]-L-cysteinate  (intracellular)
   Genes: EXIG_RS00395

15. ATP:pantothenate 4'-phosphotransferase, EC 2.7.1.33
   H(+) + (R)-4'-phosphopantothenate + ADP <-> ATP + (R)-pantothenate  (intracellular)
   Genes: EXIG_RS00395

16. CoA:apo-[acyl-carrier-protein] pantetheinephosphotransferase, EC 2.7.8.-, 2.7.8.7
   CoA + apo-[acyl-carrier protein] <-> adenosine 3',5'-bisphosphate + holo-[acyl-carrier protein]  (intracellular)
   Genes: acpS

17. 5,10-Methylenetetrahydrofolate:3-methyl-2-oxobutanoate hydroxymethyltransferase, EC 2.1.2.11
   (6R)-5,10-methylenetetrahydrofolate + H2O + 3-methyl-2-oxobutanoate <-> (6S)-5,6,7,8-tetrahydrofolate + 2-dehydropantoate  (intracellular)
   Genes: panB

Genes: EXIG_RS02690, EXIG_RS04915, EXIG_RS01550, alsS, panC, panD, coaE, acpS, EXIG_RS00395, coaBC, EXIG_RS10100, EXIG_RS15230, panB, coaD